modelPP_PH20 (edkerk/pcSecYeastSpecies): Reactions with no subsystem (part 20 of 115)
Organism: Komagataella phaffii GS115
18090 reactions and 849 genes.

3782. PAS_c034_0024_COPII_TransM_ERGL1B_sec_Sec12p_Sar1p_Shl23p_Lst1p_Bet1p_Bos1p_complex Pre budding complex forming for soluble proteins
   H2O + GTP + PAS_c034_0024 -> Phosphate + H+ + GDP + PAS_c034_0024_COP_coated  (endoplasmic reticulum)

3783. PAS_c034_0024 Mature
   PAS_c034_0024 -> PAS_c034_0024_mature  (Golgi)

3784. PAS c034 0025 ERAD misfold sec Kar2p complex
   7 ATP + 7 H2O + PAS_c034_0025 -> 7 ADP + 7 Phosphate + 7 H+ + PAS_c034_0025_misf  (endoplasmic reticulum)

3785. PAS_c034_0025_ERAD2B
   PAS_c034_0025_misf -> PAS_c034_0025_misf_G1  (endoplasmic reticulum)

3786. PAS_c034_0025_ER no real function3
   PAS_c034_0025_misf_G1 -> PAS_c034_0025_misf_G2  (endoplasmic reticulum)

3787. PAS_c034_0025_ER no real function4
   PAS_c034_0025_misf_G2 -> PAS_c034_0025_misf_G3  (endoplasmic reticulum)

3788. PAS c034 0025 GPImisfoldII
   PAS_c034_0025_misf_G3 -> PAS_c034_0025_misf_G4  (endoplasmic reticulum)

3789. PAS c034 0025 sec Ubc6p Ubc7p Hrd1p Hrd3p Der1p complex
   PAS_c034_0025_misf_G4 -> PAS_c034_0025_misf_G5  (endoplasmic reticulum)

3790. PAS_c034_0025_ERADM2_sec_Ubc6p_Ubc7p_Doa10p_complex
   PAS_c034_0025_misf_G4 -> PAS_c034_0025_misf_G5  (endoplasmic reticulum)

3791. PAS_c034_0025_cycle_accumulation
   PAS_c034_0025_misf -> PAS_c034_0025_misf2  (endoplasmic reticulum)

3792. PAS c034 0025 cycle accumulation sec acc kar2p complex
   70 ATP + 70 H2O + PAS_c034_0025_misf2 -> 70 ADP + 70 Phosphate + 70 H+ + PAS_c034_0025_misfolding_acc  (endoplasmic reticulum)

3793. PAS c034 0025 ERAD sec Dsk2p Rad23p Uba1p complex
   PAS_c034_0025_misf_G6 -> PAS_c034_0025_misfolding  (cytoplasm)

3794. PAS_c034_0025_degradation_misfolding_c
   PAS_c034_0025_misfolding -> PAS_c034_0025_subunit  (cytoplasm)

3795. r_PAS_c034_0025_subunit_degradation
   354 H2O + 354 ATP + PAS_c034_0025_subunit -> 354 H+ + 354 Phosphate + 5 L-Glutamine + 16 L-Glutamate + 354 ADP + 8 L-Methionine + 14 L-Serine + 8 L-Alanine + 8 L-Aspartate + 17 Glycine + 13 L-Asparagine + 10 L-Arginine + 9 L-Tryptophan + 25 L-Phenylalanine + 14 L-Lysine + 22 L-Tyrosine + 20 L-Threonine + 2 L-Cysteine + 32 L-Leucine + 6 L-Histidine + 14 L-Valine + 7 L-Proline + 24 L-Isoleucine  (cytoplasm)

3796. PAS_c034_0025_COPII_TransM_ERGL1B_sec_Sec12p_Sar1p_Sec23p_Sec24p_Bet1p_Bos1p_complex Pre budding complex forming for soluble proteins
   H2O + GTP + PAS_c034_0025 -> Phosphate + H+ + GDP + PAS_c034_0025_COP_coated  (endoplasmic reticulum)

3797. PAS_c034_0025_COPII_TransM_ERGL1B_sec_Sec12p_Sar1p_Shl23p_Lst1p_Bet1p_Bos1p_complex Pre budding complex forming for soluble proteins
   H2O + GTP + PAS_c034_0025 -> Phosphate + H+ + GDP + PAS_c034_0025_COP_coated  (endoplasmic reticulum)

3798. PAS_c034_0025 Mature
   PAS_c034_0025 -> PAS_c034_0025_mature  (Golgi)

3799. PAS_c034_0037_degradation_misfolding_c
   PAS_c034_0037_misfolding -> PAS_c034_0037_subunit  (cytoplasm)

3800. r_PAS_c034_0037_subunit_degradation
   514 H2O + 514 ATP + PAS_c034_0037_subunit -> 514 H+ + 514 Phosphate + 12 L-Glutamine + 13 L-Glutamate + 514 ADP + 6 L-Methionine + 33 L-Serine + 25 L-Alanine + 17 L-Aspartate + 16 Glycine + 19 L-Asparagine + 16 L-Arginine + 9 L-Tryptophan + 30 L-Phenylalanine + 14 L-Lysine + 18 L-Tyrosine + 18 L-Threonine + 5 L-Cysteine + 55 L-Leucine + 9 L-Histidine + 32 L-Valine + 16 L-Proline + 34 L-Isoleucine  (cytoplasm)

3801. PAS c034 0037 M8 GLNG Golgi N linked glycosylation I sec Och1p complex
   2 GDP-D-mannose + PAS_c034_0037_M8 -> 2 GDP + PAS_c034_0037_M8_GNG_G1  (Golgi)

3802. PAS c034 0037 M8 GLNG Golgi N linked glycosylation II sec MPOLI complex
   3.6 GDP-D-mannose + PAS_c034_0037_M8_GNG_G1 -> 3.6 GDP + PAS_c034_0037_M8_GNG_G2  (Golgi)

3803. PAS c034 0037 M8 GLNG Golgi N linked glycosylation III sec MPoLII complex
   12 GDP-D-mannose + PAS_c034_0037_M8_GNG_G2 -> 12 GDP + PAS_c034_0037_M8_GNG_G3  (Golgi)

3804. PAS c034 0037 M8 GLNG Golgi N linked glycosylation II sec Mnn2pA complex
   0.4 GDP-D-mannose + PAS_c034_0037_M8_GNG_G3 -> 0.4 GDP + PAS_c034_0037_M8_GNG_G4  (Golgi)

3805. PAS_c034_0037_M8_GNG_G4 Mature
   PAS_c034_0037_M8_GNG_G4 -> PAS_c034_0037_M8_GNG_G4_mature  (Golgi)

3806. PAS c034 0037 M8 GLNG Golgi N linked glycosylation II sec Mnn2pB complex
   0.4 GDP-D-mannose + PAS_c034_0037_M8_GNG_G3 -> 0.4 GDP + PAS_c034_0037_M8_GNG_G4  (Golgi)

3807. PAS c034 0037 M8 GLNG Golgi N linked glycosylation II sec Mnn2pC complex
   0.4 GDP-D-mannose + PAS_c034_0037_M8_GNG_G3 -> 0.4 GDP + PAS_c034_0037_M8_GNG_G4  (Golgi)

3808. PAS_c121_0002_degradation_misfolding_c
   PAS_c121_0002_misfolding -> PAS_c121_0002_subunit  (cytoplasm)

3809. r_PAS_c121_0002_subunit_degradation
   581 H2O + 581 ATP + PAS_c121_0002_subunit -> 581 H+ + 581 Phosphate + 12 L-Glutamine + 34 L-Glutamate + 581 ADP + 7 L-Methionine + 34 L-Serine + 26 L-Alanine + 27 L-Aspartate + 18 Glycine + 16 L-Asparagine + 27 L-Arginine + 2 L-Tryptophan + 31 L-Phenylalanine + 28 L-Lysine + 17 L-Tyrosine + 22 L-Threonine + 9 L-Cysteine + 44 L-Leucine + 9 L-Histidine + 31 L-Valine + 18 L-Proline + 36 L-Isoleucine  (cytoplasm)

3810. PAS c121 0002 M8 GLNG Golgi N linked glycosylation I sec Och1p complex
   GDP-D-mannose + PAS_c121_0002_M8 -> GDP + PAS_c121_0002_M8_GNG_G1  (Golgi)

3811. PAS c121 0002 M8 GLNG Golgi N linked glycosylation II sec MPOLI complex
   1.8 GDP-D-mannose + PAS_c121_0002_M8_GNG_G1 -> 1.8 GDP + PAS_c121_0002_M8_GNG_G2  (Golgi)

3812. PAS c121 0002 M8 GLNG Golgi N linked glycosylation III sec MPoLII complex
   6 GDP-D-mannose + PAS_c121_0002_M8_GNG_G2 -> 6 GDP + PAS_c121_0002_M8_GNG_G3  (Golgi)

3813. PAS c121 0002 M8 GLNG Golgi N linked glycosylation II sec Mnn2pA complex
   0.2 GDP-D-mannose + PAS_c121_0002_M8_GNG_G3 -> 0.2 GDP + PAS_c121_0002_M8_GNG_G4  (Golgi)

3814. PAS_c121_0002_M8_GNG_G4 Mature
   PAS_c121_0002_M8_GNG_G4 -> PAS_c121_0002_M8_GNG_G4_mature  (Golgi)

3815. PAS c121 0002 M8 GLNG Golgi N linked glycosylation II sec Mnn2pB complex
   0.2 GDP-D-mannose + PAS_c121_0002_M8_GNG_G3 -> 0.2 GDP + PAS_c121_0002_M8_GNG_G4  (Golgi)

3816. PAS c121 0002 M8 GLNG Golgi N linked glycosylation II sec Mnn2pC complex
   0.2 GDP-D-mannose + PAS_c121_0002_M8_GNG_G3 -> 0.2 GDP + PAS_c121_0002_M8_GNG_G4  (Golgi)

3817. PAS chr1-1 0002 ERAD misfold sec Kar2p complex
   22 ATP + 22 H2O + PAS_chr1-1_0002 -> 22 ADP + 22 Phosphate + 22 H+ + PAS_chr1-1_0002_misf  (endoplasmic reticulum)

3818. PAS_chr1-1_0002_ERAD2B
   PAS_chr1-1_0002_misf -> PAS_chr1-1_0002_misf_G1  (endoplasmic reticulum)

3819. PAS_chr1-1_0002_ER no real function3
   PAS_chr1-1_0002_misf_G1 -> PAS_chr1-1_0002_misf_G2  (endoplasmic reticulum)

3820. PAS_chr1-1_0002_ER no real function4
   PAS_chr1-1_0002_misf_G2 -> PAS_chr1-1_0002_misf_G3  (endoplasmic reticulum)

3821. PAS chr1-1 0002 GPImisfoldII
   PAS_chr1-1_0002_misf_G3 -> PAS_chr1-1_0002_misf_G4  (endoplasmic reticulum)

3822. PAS_chr1-1_0002_Survaliancecplx formation of misfoled protein_Yos9p_Hrd3p_Hrd1p_Usa1p_Der1p
   PAS_chr1-1_0002_misf_G4 -> PAS_chr1-1_0002_misf_G5  (endoplasmic reticulum)

3823. PAS_chr1-1_0002_cycle_accumulation
   PAS_chr1-1_0002_misf -> PAS_chr1-1_0002_misf2  (endoplasmic reticulum)

3824. PAS chr1-1 0002 cycle accumulation sec acc kar2p complex
   220 ATP + 220 H2O + PAS_chr1-1_0002_misf2 -> 220 ADP + 220 Phosphate + 220 H+ + PAS_chr1-1_0002_misfolding_acc  (endoplasmic reticulum)

3825. PAS chr1-1 0002 ERAD sec Dsk2p Rad23p Uba1p complex
   PAS_chr1-1_0002_misf_G6 -> PAS_chr1-1_0002_misfolding  (cytoplasm)

3826. PAS_chr1-1_0002_degradation_misfolding_c
   PAS_chr1-1_0002_misfolding -> PAS_chr1-1_0002_subunit  (cytoplasm)

3827. r_PAS_chr1-1_0002_subunit_degradation
   1164 H2O + 1164 ATP + PAS_chr1-1_0002_subunit -> 1164 H+ + 1164 Phosphate + 25 L-Glutamine + 62 L-Glutamate + 1164 ADP + 23 L-Methionine + 51 L-Serine + 87 L-Alanine + 53 L-Aspartate + 70 Glycine + 24 L-Asparagine + 35 L-Arginine + 14 L-Tryptophan + 39 L-Phenylalanine + 46 L-Lysine + 21 L-Tyrosine + 53 L-Threonine + 10 L-Cysteine + 86 L-Leucine + 15 L-Histidine + 80 L-Valine + 37 L-Proline + 66 L-Isoleucine  (cytoplasm)

3828. PAS_chr1-1_0002_COPII_TransM_ERGL1B_sec_Sec12p_Sar1p_Sec23p_Sec24p_Bet1p_Bos1p_complex Pre budding complex forming for soluble proteins
   H2O + GTP + PAS_chr1-1_0002 -> Phosphate + H+ + GDP + PAS_chr1-1_0002_COP_coated  (endoplasmic reticulum)

3829. PAS_chr1-1_0002_COPII_TransM_ERGL1B_sec_Sec12p_Sar1p_Shl23p_Lst1p_Bet1p_Bos1p_complex Pre budding complex forming for soluble proteins
   H2O + GTP + PAS_chr1-1_0002 -> Phosphate + H+ + GDP + PAS_chr1-1_0002_COP_coated  (endoplasmic reticulum)

3830. PAS_chr1-1_0002 Mature
   PAS_chr1-1_0002 -> PAS_chr1-1_0002_mature  (Golgi)

3831. PAS_chr1-1_0009_degradation_misfolding_c
   PAS_chr1-1_0009_misfolding -> PAS_chr1-1_0009_subunit  (cytoplasm)

3832. r_PAS_chr1-1_0009_subunit_degradation
   1894 H2O + 1894 ATP + PAS_chr1-1_0009_subunit -> 1894 H+ + 1894 Phosphate + 49 L-Glutamine + 88 L-Glutamate + 1894 ADP + 26 L-Methionine + 167 L-Serine + 86 L-Alanine + 76 L-Aspartate + 81 Glycine + 77 L-Asparagine + 71 L-Arginine + 12 L-Tryptophan + 60 L-Phenylalanine + 84 L-Lysine + 58 L-Tyrosine + 75 L-Threonine + 9 L-Cysteine + 142 L-Leucine + 33 L-Histidine + 105 L-Valine + 64 L-Proline + 95 L-Isoleucine  (cytoplasm)

3833. PAS chr1-1 0009 M8 GLNG Golgi N linked glycosylation I sec Och1p complex
   2 GDP-D-mannose + PAS_chr1-1_0009_M8 -> 2 GDP + PAS_chr1-1_0009_M8_GNG_G1  (Golgi)

3834. PAS chr1-1 0009 M8 GLNG Golgi N linked glycosylation II sec MPOLI complex
   3.6 GDP-D-mannose + PAS_chr1-1_0009_M8_GNG_G1 -> 3.6 GDP + PAS_chr1-1_0009_M8_GNG_G2  (Golgi)

3835. PAS chr1-1 0009 M8 GLNG Golgi N linked glycosylation III sec MPoLII complex
   12 GDP-D-mannose + PAS_chr1-1_0009_M8_GNG_G2 -> 12 GDP + PAS_chr1-1_0009_M8_GNG_G3  (Golgi)

3836. PAS chr1-1 0009 M8 GLNG Golgi N linked glycosylation II sec Mnn2pA complex
   0.4 GDP-D-mannose + PAS_chr1-1_0009_M8_GNG_G3 -> 0.4 GDP + PAS_chr1-1_0009_M8_GNG_G4  (Golgi)

3837. PAS_chr1-1_0009_M8_GNG_G4 Mature
   PAS_chr1-1_0009_M8_GNG_G4 -> PAS_chr1-1_0009_M8_GNG_G4_mature  (Golgi)

3838. PAS chr1-1 0009 M8 GLNG Golgi N linked glycosylation II sec Mnn2pB complex
   0.4 GDP-D-mannose + PAS_chr1-1_0009_M8_GNG_G3 -> 0.4 GDP + PAS_chr1-1_0009_M8_GNG_G4  (Golgi)

3839. PAS chr1-1 0009 M8 GLNG Golgi N linked glycosylation II sec Mnn2pC complex
   0.4 GDP-D-mannose + PAS_chr1-1_0009_M8_GNG_G3 -> 0.4 GDP + PAS_chr1-1_0009_M8_GNG_G4  (Golgi)

3840. PAS chr1-1 0013 ERAD misfold sec Kar2p complex
   14 ATP + 14 H2O + PAS_chr1-1_0013 -> 14 ADP + 14 Phosphate + 14 H+ + PAS_chr1-1_0013_misf  (endoplasmic reticulum)

3841. PAS_chr1-1_0013_ERAD2B
   PAS_chr1-1_0013_misf -> PAS_chr1-1_0013_misf_G1  (endoplasmic reticulum)

3842. PAS_chr1-1_0013_ER no real function3
   PAS_chr1-1_0013_misf_G1 -> PAS_chr1-1_0013_misf_G2  (endoplasmic reticulum)

3843. PAS_chr1-1_0013_ER no real function4
   PAS_chr1-1_0013_misf_G2 -> PAS_chr1-1_0013_misf_G3  (endoplasmic reticulum)

3844. PAS chr1-1 0013 GPImisfoldII
   PAS_chr1-1_0013_misf_G3 -> PAS_chr1-1_0013_misf_G4  (endoplasmic reticulum)

3845. PAS chr1-1 0013 sec Ubc6p Ubc7p Hrd1p Hrd3p Der1p complex
   PAS_chr1-1_0013_misf_G4 -> PAS_chr1-1_0013_misf_G5  (endoplasmic reticulum)

3846. PAS_chr1-1_0013_ERADM2_sec_Ubc6p_Ubc7p_Doa10p_complex
   PAS_chr1-1_0013_misf_G4 -> PAS_chr1-1_0013_misf_G5  (endoplasmic reticulum)

3847. PAS_chr1-1_0013_cycle_accumulation
   PAS_chr1-1_0013_misf -> PAS_chr1-1_0013_misf2  (endoplasmic reticulum)

3848. PAS chr1-1 0013 cycle accumulation sec acc kar2p complex
   140 ATP + 140 H2O + PAS_chr1-1_0013_misf2 -> 140 ADP + 140 Phosphate + 140 H+ + PAS_chr1-1_0013_misfolding_acc  (endoplasmic reticulum)

3849. PAS chr1-1 0013 ERAD sec Dsk2p Rad23p Uba1p complex
   PAS_chr1-1_0013_misf_G6 -> PAS_chr1-1_0013_misfolding  (cytoplasm)

3850. PAS_chr1-1_0013_degradation_misfolding_c
   PAS_chr1-1_0013_misfolding -> PAS_chr1-1_0013_subunit  (cytoplasm)

3851. r_PAS_chr1-1_0013_subunit_degradation
   677 H2O + 677 ATP + PAS_chr1-1_0013_subunit -> 677 H+ + 677 Phosphate + 22 L-Glutamine + 21 L-Glutamate + 677 ADP + 11 L-Methionine + 34 L-Serine + 17 L-Alanine + 26 L-Aspartate + 33 Glycine + 25 L-Asparagine + 22 L-Arginine + 15 L-Tryptophan + 34 L-Phenylalanine + 32 L-Lysine + 24 L-Tyrosine + 22 L-Threonine + 6 L-Cysteine + 55 L-Leucine + 27 L-Histidine + 33 L-Valine + 20 L-Proline + 43 L-Isoleucine  (cytoplasm)

3852. PAS_chr1-1_0013_COPII_TransM_ERGL1B_sec_Sec12p_Sar1p_Sec23p_Sec24p_Bet1p_Bos1p_complex Pre budding complex forming for soluble proteins
   H2O + GTP + PAS_chr1-1_0013 -> Phosphate + H+ + GDP + PAS_chr1-1_0013_COP_coated  (endoplasmic reticulum)

3853. PAS_chr1-1_0013_COPII_TransM_ERGL1B_sec_Sec12p_Sar1p_Shl23p_Lst1p_Bet1p_Bos1p_complex Pre budding complex forming for soluble proteins
   H2O + GTP + PAS_chr1-1_0013 -> Phosphate + H+ + GDP + PAS_chr1-1_0013_COP_coated  (endoplasmic reticulum)

3854. PAS_chr1-1_0013 Mature
   PAS_chr1-1_0013 -> PAS_chr1-1_0013_mature  (Golgi)

3855. PAS chr1-1 0028 ERAD misfold sec Kar2p complex
   13 ATP + 13 H2O + PAS_chr1-1_0028 -> 13 ADP + 13 Phosphate + 13 H+ + PAS_chr1-1_0028_misf  (endoplasmic reticulum)

3856. PAS_chr1-1_0028_ERAD2B
   PAS_chr1-1_0028_misf -> PAS_chr1-1_0028_misf_G1  (endoplasmic reticulum)

3857. PAS_chr1-1_0028_ER no real function3
   PAS_chr1-1_0028_misf_G1 -> PAS_chr1-1_0028_misf_G2  (endoplasmic reticulum)

3858. PAS_chr1-1_0028_ER no real function4
   PAS_chr1-1_0028_misf_G2 -> PAS_chr1-1_0028_misf_G3  (endoplasmic reticulum)

3859. PAS chr1-1 0028 GPImisfoldII
   PAS_chr1-1_0028_misf_G3 -> PAS_chr1-1_0028_misf_G4  (endoplasmic reticulum)

3860. PAS_chr1-1_0028_Survaliancecplx formation of misfoled protein_Yos9p_Hrd3p_Hrd1p_Usa1p_Der1p
   PAS_chr1-1_0028_misf_G4 -> PAS_chr1-1_0028_misf_G5  (endoplasmic reticulum)

3861. PAS_chr1-1_0028_cycle_accumulation
   PAS_chr1-1_0028_misf -> PAS_chr1-1_0028_misf2  (endoplasmic reticulum)

3862. PAS chr1-1 0028 cycle accumulation sec acc kar2p complex
   130 ATP + 130 H2O + PAS_chr1-1_0028_misf2 -> 130 ADP + 130 Phosphate + 130 H+ + PAS_chr1-1_0028_misfolding_acc  (endoplasmic reticulum)

3863. PAS chr1-1 0028 ERAD sec Dsk2p Rad23p Uba1p complex
   PAS_chr1-1_0028_misf_G6 -> PAS_chr1-1_0028_misfolding  (cytoplasm)

3864. PAS_chr1-1_0028_degradation_misfolding_c
   PAS_chr1-1_0028_misfolding -> PAS_chr1-1_0028_subunit  (cytoplasm)

3865. r_PAS_chr1-1_0028_subunit_degradation
   661 H2O + 661 ATP + PAS_chr1-1_0028_subunit -> 661 H+ + 661 Phosphate + 23 L-Glutamine + 18 L-Glutamate + 661 ADP + 15 L-Methionine + 24 L-Serine + 37 L-Alanine + 21 L-Aspartate + 51 Glycine + 20 L-Asparagine + 20 L-Arginine + 9 L-Tryptophan + 45 L-Phenylalanine + 17 L-Lysine + 13 L-Tyrosine + 35 L-Threonine + 14 L-Cysteine + 51 L-Leucine + 3 L-Histidine + 36 L-Valine + 16 L-Proline + 42 L-Isoleucine  (cytoplasm)

3866. PAS_chr1-1_0028_COPII_TransM_ERGL1B_sec_Sec12p_Sar1p_Sec23p_Sec24p_Bet1p_Bos1p_complex Pre budding complex forming for soluble proteins
   H2O + GTP + PAS_chr1-1_0028 -> Phosphate + H+ + GDP + PAS_chr1-1_0028_COP_coated  (endoplasmic reticulum)

3867. PAS_chr1-1_0028_COPII_TransM_ERGL1B_sec_Sec12p_Sar1p_Shl23p_Lst1p_Bet1p_Bos1p_complex Pre budding complex forming for soluble proteins
   H2O + GTP + PAS_chr1-1_0028 -> Phosphate + H+ + GDP + PAS_chr1-1_0028_COP_coated  (endoplasmic reticulum)

3868. PAS_chr1-1_0028 Mature
   PAS_chr1-1_0028 -> PAS_chr1-1_0028_mature  (Golgi)

3869. PAS_chr1-1_0030_degradation_misfolding_c
   PAS_chr1-1_0030_misfolding -> PAS_chr1-1_0030_subunit  (cytoplasm)

3870. r_PAS_chr1-1_0030_subunit_degradation
   759 H2O + 759 ATP + PAS_chr1-1_0030_subunit -> 759 H+ + 759 Phosphate + 12 L-Glutamine + 28 L-Glutamate + 759 ADP + 14 L-Methionine + 48 L-Serine + 55 L-Alanine + 16 L-Aspartate + 52 Glycine + 22 L-Asparagine + 18 L-Arginine + 15 L-Tryptophan + 36 L-Phenylalanine + 30 L-Lysine + 19 L-Tyrosine + 23 L-Threonine + 9 L-Cysteine + 61 L-Leucine + 4 L-Histidine + 50 L-Valine + 22 L-Proline + 51 L-Isoleucine  (cytoplasm)

3871. PAS chr1-1 0030 M8 GLNG Golgi N linked glycosylation I sec Och1p complex
   GDP-D-mannose + PAS_chr1-1_0030_M8 -> GDP + PAS_chr1-1_0030_M8_GNG_G1  (Golgi)

3872. PAS chr1-1 0030 M8 GLNG Golgi N linked glycosylation II sec MPOLI complex
   1.8 GDP-D-mannose + PAS_chr1-1_0030_M8_GNG_G1 -> 1.8 GDP + PAS_chr1-1_0030_M8_GNG_G2  (Golgi)

3873. PAS chr1-1 0030 M8 GLNG Golgi N linked glycosylation III sec MPoLII complex
   6 GDP-D-mannose + PAS_chr1-1_0030_M8_GNG_G2 -> 6 GDP + PAS_chr1-1_0030_M8_GNG_G3  (Golgi)

3874. PAS chr1-1 0030 M8 GLNG Golgi N linked glycosylation II sec Mnn2pA complex
   0.2 GDP-D-mannose + PAS_chr1-1_0030_M8_GNG_G3 -> 0.2 GDP + PAS_chr1-1_0030_M8_GNG_G4  (Golgi)

3875. PAS_chr1-1_0030_M8_GNG_G4 Mature
   PAS_chr1-1_0030_M8_GNG_G4 -> PAS_chr1-1_0030_M8_GNG_G4_mature  (Golgi)

3876. PAS chr1-1 0030 M8 GLNG Golgi N linked glycosylation II sec Mnn2pB complex
   0.2 GDP-D-mannose + PAS_chr1-1_0030_M8_GNG_G3 -> 0.2 GDP + PAS_chr1-1_0030_M8_GNG_G4  (Golgi)

3877. PAS chr1-1 0030 M8 GLNG Golgi N linked glycosylation II sec Mnn2pC complex
   0.2 GDP-D-mannose + PAS_chr1-1_0030_M8_GNG_G3 -> 0.2 GDP + PAS_chr1-1_0030_M8_GNG_G4  (Golgi)

3878. PAS_chr1-1_0044_degradation_misfolding_c
   PAS_chr1-1_0044_misfolding -> PAS_chr1-1_0044_subunit  (cytoplasm)

3879. r_PAS_chr1-1_0044_subunit_degradation
   405 H2O + 405 ATP + PAS_chr1-1_0044_subunit -> 405 H+ + 405 Phosphate + 13 L-Glutamine + 18 L-Glutamate + 405 ADP + 7 L-Methionine + 24 L-Serine + 13 L-Alanine + 22 L-Aspartate + 13 Glycine + 17 L-Asparagine + 14 L-Arginine + 5 L-Tryptophan + 19 L-Phenylalanine + 18 L-Lysine + 10 L-Tyrosine + 18 L-Threonine + 3 L-Cysteine + 38 L-Leucine + 11 L-Histidine + 19 L-Valine + 9 L-Proline + 22 L-Isoleucine  (cytoplasm)

3880. PAS chr1-1 0044 OG M1 M8 GLNG Golgi N linked glycosylation I sec Och1p complex
   GDP-D-mannose + PAS_chr1-1_0044_OG_M1_M8 -> GDP + PAS_chr1-1_0044_OG_M1_M8_GNG_G1  (Golgi)

3881. PAS chr1-1 0044 OG M1 M8 GLNG Golgi N linked glycosylation II sec MPOLI complex
   1.8 GDP-D-mannose + PAS_chr1-1_0044_OG_M1_M8_GNG_G1 -> 1.8 GDP + PAS_chr1-1_0044_OG_M1_M8_GNG_G2  (Golgi)

3882. PAS chr1-1 0044 OG M1 M8 GLNG Golgi N linked glycosylation III sec MPoLII complex
   6 GDP-D-mannose + PAS_chr1-1_0044_OG_M1_M8_GNG_G2 -> 6 GDP + PAS_chr1-1_0044_OG_M1_M8_GNG_G3  (Golgi)

3883. PAS chr1-1 0044 OG M1 M8 GLNG Golgi N linked glycosylation II sec Mnn2pA complex
   0.2 GDP-D-mannose + PAS_chr1-1_0044_OG_M1_M8_GNG_G3 -> 0.2 GDP + PAS_chr1-1_0044_OG_M1_M8_GNG_G4  (Golgi)

3884. PAS chr1-1 0044 OG M1 M8 GNG G4 GLOG Golgi O linked manosylation I sec KTR complex
   2 GDP-D-mannose + PAS_chr1-1_0044_OG_M1_M8_GNG_G4 -> 2 GDP + PAS_chr1-1_0044_OG_M1_M8_GNG_G4_GOG_G1  (Golgi)

3885. PAS_chr1-1_0044_OG_M1_M8_GNG_G4_GOG_G1 Mature
   PAS_chr1-1_0044_OG_M1_M8_GNG_G4_GOG_G1 -> PAS_chr1-1_0044_OG_M1_M8_GNG_G4_GOG_G1_mature  (Golgi)

3886. PAS chr1-1 0044 OG M1 M8 GLNG Golgi N linked glycosylation II sec Mnn2pB complex
   0.2 GDP-D-mannose + PAS_chr1-1_0044_OG_M1_M8_GNG_G3 -> 0.2 GDP + PAS_chr1-1_0044_OG_M1_M8_GNG_G4  (Golgi)

3887. PAS chr1-1 0044 OG M1 M8 GLNG Golgi N linked glycosylation II sec Mnn2pC complex
   0.2 GDP-D-mannose + PAS_chr1-1_0044_OG_M1_M8_GNG_G3 -> 0.2 GDP + PAS_chr1-1_0044_OG_M1_M8_GNG_G4  (Golgi)

3888. PAS_chr1-1_0047 folding into m
   PAS_chr1-1_0047_peptide -> PAS_chr1-1_0047_folding  (mitochondrion)

3889. PAS_chr1-1_0047 Misfolding
   PAS_chr1-1_0047_folding -> PAS_chr1-1_0047_misfolding  (mitochondrion)

3890. PAS_chr1-1_0047 Misfolding
   PAS_chr1-1_0047_misfolding -> PAS_chr1-1_0047_subunit  (mitochondrion)

3891. PAS_chr1-1_0050 folding into m
   PAS_chr1-1_0050_peptide -> PAS_chr1-1_0050_folding  (mitochondrion)

3892. PAS_chr1-1_0050 Misfolding
   PAS_chr1-1_0050_folding -> PAS_chr1-1_0050_misfolding  (mitochondrion)

3893. PAS_chr1-1_0050 Misfolding
   PAS_chr1-1_0050_misfolding -> PAS_chr1-1_0050_subunit  (mitochondrion)

3894. PAS chr1-1 0063 ERAD misfold sec Kar2p complex
   17 ATP + 17 H2O + PAS_chr1-1_0063 -> 17 ADP + 17 Phosphate + 17 H+ + PAS_chr1-1_0063_misf  (endoplasmic reticulum)

3895. PAS_chr1-1_0063_ERAD2B
   PAS_chr1-1_0063_misf -> PAS_chr1-1_0063_misf_G1  (endoplasmic reticulum)

3896. PAS_chr1-1_0063_ER no real function3
   PAS_chr1-1_0063_misf_G1 -> PAS_chr1-1_0063_misf_G2  (endoplasmic reticulum)

3897. PAS_chr1-1_0063_ER no real function4
   PAS_chr1-1_0063_misf_G2 -> PAS_chr1-1_0063_misf_G3  (endoplasmic reticulum)

3898. PAS chr1-1 0063 GPImisfoldII
   PAS_chr1-1_0063_misf_G3 -> PAS_chr1-1_0063_misf_G4  (endoplasmic reticulum)

3899. PAS chr1-1 0063 sec Ubc6p Ubc7p Hrd1p Hrd3p Der1p complex
   PAS_chr1-1_0063_misf_G4 -> PAS_chr1-1_0063_misf_G5  (endoplasmic reticulum)

3900. PAS_chr1-1_0063_ERADM2_sec_Ubc6p_Ubc7p_Doa10p_complex
   PAS_chr1-1_0063_misf_G4 -> PAS_chr1-1_0063_misf_G5  (endoplasmic reticulum)

3901. PAS_chr1-1_0063_cycle_accumulation
   PAS_chr1-1_0063_misf -> PAS_chr1-1_0063_misf2  (endoplasmic reticulum)

3902. PAS chr1-1 0063 cycle accumulation sec acc kar2p complex
   170 ATP + 170 H2O + PAS_chr1-1_0063_misf2 -> 170 ADP + 170 Phosphate + 170 H+ + PAS_chr1-1_0063_misfolding_acc  (endoplasmic reticulum)

3903. PAS chr1-1 0063 ERAD sec Dsk2p Rad23p Uba1p complex
   PAS_chr1-1_0063_misf_G6 -> PAS_chr1-1_0063_misfolding  (cytoplasm)

3904. PAS_chr1-1_0063_degradation_misfolding_c
   PAS_chr1-1_0063_misfolding -> PAS_chr1-1_0063_subunit  (cytoplasm)

3905. r_PAS_chr1-1_0063_subunit_degradation
   859 H2O + 859 ATP + PAS_chr1-1_0063_subunit -> 859 H+ + 859 Phosphate + 28 L-Glutamine + 42 L-Glutamate + 859 ADP + 16 L-Methionine + 65 L-Serine + 26 L-Alanine + 44 L-Aspartate + 37 Glycine + 46 L-Asparagine + 22 L-Arginine + 10 L-Tryptophan + 41 L-Phenylalanine + 44 L-Lysine + 29 L-Tyrosine + 25 L-Threonine + 8 L-Cysteine + 64 L-Leucine + 19 L-Histidine + 35 L-Valine + 25 L-Proline + 36 L-Isoleucine  (cytoplasm)

3906. PAS_chr1-1_0063_COPII_TransM_ERGL1B_sec_Sec12p_Sar1p_Sec23p_Sec24p_Bet1p_Bos1p_complex Pre budding complex forming for soluble proteins
   H2O + GTP + PAS_chr1-1_0063 -> Phosphate + H+ + GDP + PAS_chr1-1_0063_COP_coated  (endoplasmic reticulum)

3907. PAS_chr1-1_0063_COPII_TransM_ERGL1B_sec_Sec12p_Sar1p_Shl23p_Lst1p_Bet1p_Bos1p_complex Pre budding complex forming for soluble proteins
   H2O + GTP + PAS_chr1-1_0063 -> Phosphate + H+ + GDP + PAS_chr1-1_0063_COP_coated  (endoplasmic reticulum)

3908. PAS_chr1-1_0063 Mature
   PAS_chr1-1_0063 -> PAS_chr1-1_0063_mature  (Golgi)

3909. PAS_chr1-1_0069_degradation_misfolding_c
   PAS_chr1-1_0069_misfolding -> PAS_chr1-1_0069_subunit  (cytoplasm)

3910. r_PAS_chr1-1_0069_subunit_degradation
   712 H2O + 712 ATP + PAS_chr1-1_0069_subunit -> 712 H+ + 712 Phosphate + 13 L-Glutamine + 16 L-Glutamate + 712 ADP + 22 L-Methionine + 32 L-Serine + 27 L-Alanine + 21 L-Aspartate + 27 Glycine + 35 L-Asparagine + 29 L-Arginine + 19 L-Tryptophan + 48 L-Phenylalanine + 24 L-Lysine + 25 L-Tyrosine + 28 L-Threonine + 10 L-Cysteine + 64 L-Leucine + 12 L-Histidine + 34 L-Valine + 21 L-Proline + 42 L-Isoleucine  (cytoplasm)

3911. PAS chr1-1 0069 OG M1 M8 GLNG Golgi N linked glycosylation I sec Och1p complex
   GDP-D-mannose + PAS_chr1-1_0069_OG_M1_M8 -> GDP + PAS_chr1-1_0069_OG_M1_M8_GNG_G1  (Golgi)

3912. PAS chr1-1 0069 OG M1 M8 GLNG Golgi N linked glycosylation II sec MPOLI complex
   1.8 GDP-D-mannose + PAS_chr1-1_0069_OG_M1_M8_GNG_G1 -> 1.8 GDP + PAS_chr1-1_0069_OG_M1_M8_GNG_G2  (Golgi)

3913. PAS chr1-1 0069 OG M1 M8 GLNG Golgi N linked glycosylation III sec MPoLII complex
   6 GDP-D-mannose + PAS_chr1-1_0069_OG_M1_M8_GNG_G2 -> 6 GDP + PAS_chr1-1_0069_OG_M1_M8_GNG_G3  (Golgi)

3914. PAS chr1-1 0069 OG M1 M8 GLNG Golgi N linked glycosylation II sec Mnn2pA complex
   0.2 GDP-D-mannose + PAS_chr1-1_0069_OG_M1_M8_GNG_G3 -> 0.2 GDP + PAS_chr1-1_0069_OG_M1_M8_GNG_G4  (Golgi)

3915. PAS chr1-1 0069 OG M1 M8 GNG G4 GLOG Golgi O linked manosylation I sec KTR complex
   2 GDP-D-mannose + PAS_chr1-1_0069_OG_M1_M8_GNG_G4 -> 2 GDP + PAS_chr1-1_0069_OG_M1_M8_GNG_G4_GOG_G1  (Golgi)

3916. PAS_chr1-1_0069_OG_M1_M8_GNG_G4_GOG_G1 Mature
   PAS_chr1-1_0069_OG_M1_M8_GNG_G4_GOG_G1 -> PAS_chr1-1_0069_OG_M1_M8_GNG_G4_GOG_G1_mature  (Golgi)

3917. PAS chr1-1 0069 OG M1 M8 GLNG Golgi N linked glycosylation II sec Mnn2pB complex
   0.2 GDP-D-mannose + PAS_chr1-1_0069_OG_M1_M8_GNG_G3 -> 0.2 GDP + PAS_chr1-1_0069_OG_M1_M8_GNG_G4  (Golgi)

3918. PAS chr1-1 0069 OG M1 M8 GLNG Golgi N linked glycosylation II sec Mnn2pC complex
   0.2 GDP-D-mannose + PAS_chr1-1_0069_OG_M1_M8_GNG_G3 -> 0.2 GDP + PAS_chr1-1_0069_OG_M1_M8_GNG_G4  (Golgi)

3919. PAS chr1-1 0081 ERAD misfold sec Kar2p complex
   8 ATP + 8 H2O + PAS_chr1-1_0081 -> 8 ADP + 8 Phosphate + 8 H+ + PAS_chr1-1_0081_misf  (endoplasmic reticulum)

3920. PAS_chr1-1_0081_ERAD2B
   PAS_chr1-1_0081_misf -> PAS_chr1-1_0081_misf_G1  (endoplasmic reticulum)

3921. PAS_chr1-1_0081_ER no real function3
   PAS_chr1-1_0081_misf_G1 -> PAS_chr1-1_0081_misf_G2  (endoplasmic reticulum)

3922. PAS_chr1-1_0081_ER no real function4
   PAS_chr1-1_0081_misf_G2 -> PAS_chr1-1_0081_misf_G3  (endoplasmic reticulum)

3923. PAS chr1-1 0081 GPImisfoldII
   PAS_chr1-1_0081_misf_G3 -> PAS_chr1-1_0081_misf_G4  (endoplasmic reticulum)

3924. PAS_chr1-1_0081_Survaliancecplx formation of misfoled protein_Yos9p_Hrd3p_Hrd1p_Usa1p_Der1p
   PAS_chr1-1_0081_misf_G4 -> PAS_chr1-1_0081_misf_G5  (endoplasmic reticulum)

3925. PAS_chr1-1_0081_cycle_accumulation
   PAS_chr1-1_0081_misf -> PAS_chr1-1_0081_misf2  (endoplasmic reticulum)

3926. PAS chr1-1 0081 cycle accumulation sec acc kar2p complex
   80 ATP + 80 H2O + PAS_chr1-1_0081_misf2 -> 80 ADP + 80 Phosphate + 80 H+ + PAS_chr1-1_0081_misfolding_acc  (endoplasmic reticulum)

3927. PAS chr1-1 0081 ERAD sec Dsk2p Rad23p Uba1p complex
   PAS_chr1-1_0081_misf_G6 -> PAS_chr1-1_0081_misfolding  (cytoplasm)

3928. PAS_chr1-1_0081_degradation_misfolding_c
   PAS_chr1-1_0081_misfolding -> PAS_chr1-1_0081_subunit  (cytoplasm)

3929. r_PAS_chr1-1_0081_subunit_degradation
   390 H2O + 390 ATP + PAS_chr1-1_0081_subunit -> 390 H+ + 390 Phosphate + 17 L-Glutamine + 11 L-Glutamate + 390 ADP + 11 L-Methionine + 18 L-Serine + 21 L-Alanine + 4 L-Aspartate + 31 Glycine + 15 L-Asparagine + 14 L-Arginine + 3 L-Tryptophan + 9 L-Phenylalanine + 14 L-Lysine + 12 L-Tyrosine + 18 L-Threonine + 5 L-Cysteine + 30 L-Leucine + 6 L-Histidine + 26 L-Valine + 12 L-Proline + 24 L-Isoleucine  (cytoplasm)

3930. PAS_chr1-1_0081_COPII_TransM_ERGL1B_sec_Sec12p_Sar1p_Sec23p_Sec24p_Bet1p_Bos1p_complex Pre budding complex forming for soluble proteins
   H2O + GTP + PAS_chr1-1_0081 -> Phosphate + H+ + GDP + PAS_chr1-1_0081_COP_coated  (endoplasmic reticulum)

3931. PAS_chr1-1_0081_COPII_TransM_ERGL1B_sec_Sec12p_Sar1p_Shl23p_Lst1p_Bet1p_Bos1p_complex Pre budding complex forming for soluble proteins
   H2O + GTP + PAS_chr1-1_0081 -> Phosphate + H+ + GDP + PAS_chr1-1_0081_COP_coated  (endoplasmic reticulum)

3932. PAS_chr1-1_0081 Mature
   PAS_chr1-1_0081 -> PAS_chr1-1_0081_mature  (Golgi)

3933. PAS_chr1-1_0103_degradation_misfolding_c
   PAS_chr1-1_0103_misfolding -> PAS_chr1-1_0103_subunit  (cytoplasm)

3934. r_PAS_chr1-1_0103_subunit_degradation
   370 H2O + 370 ATP + PAS_chr1-1_0103_subunit -> 370 H+ + 370 Phosphate + 14 L-Glutamine + 15 L-Glutamate + 370 ADP + 4 L-Methionine + 22 L-Serine + 15 L-Alanine + 21 L-Aspartate + 18 Glycine + 9 L-Asparagine + 11 L-Arginine + 10 L-Tryptophan + 16 L-Phenylalanine + 12 L-Lysine + 10 L-Tyrosine + 19 L-Threonine + 6 L-Cysteine + 20 L-Leucine + 9 L-Histidine + 12 L-Valine + 24 L-Proline + 19 L-Isoleucine  (cytoplasm)

3935. PAS chr1-1 0103 OG M1 M8 GLNG Golgi N linked glycosylation I sec Och1p complex
   GDP-D-mannose + PAS_chr1-1_0103_OG_M1_M8 -> GDP + PAS_chr1-1_0103_OG_M1_M8_GNG_G1  (Golgi)

3936. PAS chr1-1 0103 OG M1 M8 GLNG Golgi N linked glycosylation II sec MPOLI complex
   1.8 GDP-D-mannose + PAS_chr1-1_0103_OG_M1_M8_GNG_G1 -> 1.8 GDP + PAS_chr1-1_0103_OG_M1_M8_GNG_G2  (Golgi)

3937. PAS chr1-1 0103 OG M1 M8 GLNG Golgi N linked glycosylation III sec MPoLII complex
   6 GDP-D-mannose + PAS_chr1-1_0103_OG_M1_M8_GNG_G2 -> 6 GDP + PAS_chr1-1_0103_OG_M1_M8_GNG_G3  (Golgi)

3938. PAS chr1-1 0103 OG M1 M8 GLNG Golgi N linked glycosylation II sec Mnn2pA complex
   0.2 GDP-D-mannose + PAS_chr1-1_0103_OG_M1_M8_GNG_G3 -> 0.2 GDP + PAS_chr1-1_0103_OG_M1_M8_GNG_G4  (Golgi)

3939. PAS chr1-1 0103 OG M1 M8 GNG G4 GLOG Golgi O linked manosylation I sec KTR complex
   4 GDP-D-mannose + PAS_chr1-1_0103_OG_M1_M8_GNG_G4 -> 4 GDP + PAS_chr1-1_0103_OG_M1_M8_GNG_G4_GOG_G1  (Golgi)

3940. PAS_chr1-1_0103_OG_M1_M8_GNG_G4_GOG_G1 Mature
   PAS_chr1-1_0103_OG_M1_M8_GNG_G4_GOG_G1 -> PAS_chr1-1_0103_OG_M1_M8_GNG_G4_GOG_G1_mature  (Golgi)

3941. PAS chr1-1 0103 OG M1 M8 GLNG Golgi N linked glycosylation II sec Mnn2pB complex
   0.2 GDP-D-mannose + PAS_chr1-1_0103_OG_M1_M8_GNG_G3 -> 0.2 GDP + PAS_chr1-1_0103_OG_M1_M8_GNG_G4  (Golgi)

3942. PAS chr1-1 0103 OG M1 M8 GLNG Golgi N linked glycosylation II sec Mnn2pC complex
   0.2 GDP-D-mannose + PAS_chr1-1_0103_OG_M1_M8_GNG_G3 -> 0.2 GDP + PAS_chr1-1_0103_OG_M1_M8_GNG_G4  (Golgi)

3943. PAS chr1-1 0117 ERAD misfold sec Kar2p complex
   31 ATP + 31 H2O + PAS_chr1-1_0117 -> 31 ADP + 31 Phosphate + 31 H+ + PAS_chr1-1_0117_misf  (endoplasmic reticulum)

3944. PAS_chr1-1_0117_ERAD2B
   PAS_chr1-1_0117_misf -> PAS_chr1-1_0117_misf_G1  (endoplasmic reticulum)

3945. PAS_chr1-1_0117_ER no real function3
   PAS_chr1-1_0117_misf_G1 -> PAS_chr1-1_0117_misf_G2  (endoplasmic reticulum)

3946. PAS_chr1-1_0117_ER no real function4
   PAS_chr1-1_0117_misf_G2 -> PAS_chr1-1_0117_misf_G3  (endoplasmic reticulum)

3947. PAS chr1-1 0117 GPImisfoldII
   PAS_chr1-1_0117_misf_G3 -> PAS_chr1-1_0117_misf_G4  (endoplasmic reticulum)

3948. PAS_chr1-1_0117_Survaliancecplx formation of misfoled protein_Yos9p_Hrd3p_Hrd1p_Usa1p_Der1p
   PAS_chr1-1_0117_misf_G4 -> PAS_chr1-1_0117_misf_G5  (endoplasmic reticulum)

3949. PAS_chr1-1_0117_cycle_accumulation
   PAS_chr1-1_0117_misf -> PAS_chr1-1_0117_misf2  (endoplasmic reticulum)

3950. PAS chr1-1 0117 cycle accumulation sec acc kar2p complex
   310 ATP + 310 H2O + PAS_chr1-1_0117_misf2 -> 310 ADP + 310 Phosphate + 310 H+ + PAS_chr1-1_0117_misfolding_acc  (endoplasmic reticulum)

3951. PAS chr1-1 0117 ERAD sec Dsk2p Rad23p Uba1p complex
   PAS_chr1-1_0117_misf_G6 -> PAS_chr1-1_0117_misfolding  (cytoplasm)

3952. PAS_chr1-1_0117_degradation_misfolding_c
   PAS_chr1-1_0117_misfolding -> PAS_chr1-1_0117_subunit  (cytoplasm)

3953. r_PAS_chr1-1_0117_subunit_degradation
   1587 H2O + 1587 ATP + PAS_chr1-1_0117_subunit -> 1587 H+ + 1587 Phosphate + 35 L-Glutamine + 64 L-Glutamate + 1587 ADP + 22 L-Methionine + 111 L-Serine + 97 L-Alanine + 80 L-Aspartate + 75 Glycine + 40 L-Asparagine + 60 L-Arginine + 18 L-Tryptophan + 57 L-Phenylalanine + 62 L-Lysine + 12 L-Tyrosine + 81 L-Threonine + 14 L-Cysteine + 133 L-Leucine + 23 L-Histidine + 103 L-Valine + 48 L-Proline + 87 L-Isoleucine  (cytoplasm)

3954. PAS_chr1-1_0117_COPII_TransM_ERGL1B_sec_Sec12p_Sar1p_Sec23p_Sec24p_Bet1p_Bos1p_complex Pre budding complex forming for soluble proteins
   H2O + GTP + PAS_chr1-1_0117 -> Phosphate + H+ + GDP + PAS_chr1-1_0117_COP_coated  (endoplasmic reticulum)

3955. PAS_chr1-1_0117_COPII_TransM_ERGL1B_sec_Sec12p_Sar1p_Shl23p_Lst1p_Bet1p_Bos1p_complex Pre budding complex forming for soluble proteins
   H2O + GTP + PAS_chr1-1_0117 -> Phosphate + H+ + GDP + PAS_chr1-1_0117_COP_coated  (endoplasmic reticulum)

3956. PAS_chr1-1_0117 Mature
   PAS_chr1-1_0117 -> PAS_chr1-1_0117_mature  (Golgi)

3957. PAS_chr1-1_0124 folding into m
   PAS_chr1-1_0124_peptide -> PAS_chr1-1_0124_folding  (mitochondrion)

3958. NADH2_u6mh_no_1_fwd_complex_formation
   PAS_chr2-1_0456_folding [mitochondrion] + PAS_chr3_0808_folding [mitochondrion] + PAS_chr4_0120_folding [mitochondrion] + PAS_chr2-2_0366_folding [mitochondrion] + PAS_chr2-2_0235_folding [mitochondrion] + PAS_chr3_0585_folding [mitochondrion] + PAS_chr3_0619_folding [mitochondrion] + PAS_chr2-2_0462_folding [mitochondrion] + PAS_chr2-1_0359_folding [mitochondrion] + PAS_chr1-4_0575_folding [mitochondrion] + PAS_chr1-4_0371_folding [mitochondrion] + PAS_chr4_0535_folding [mitochondrion] + PAS_chr4_0355_folding [mitochondrion] + PAS_chr3_1188_folding [mitochondrion] + PAS_chr4_0142_folding [mitochondrion] + PAS_chr1-4_0039_folding [mitochondrion] + PAS_chr1-3_0210_folding [mitochondrion] + PAS_chr2-2_0169_folding [mitochondrion] + PAS_chr2-2_0035_folding [mitochondrion] + PAS_chr1-1_0172_folding [mitochondrion] + PAS_chr4_0960_folding [mitochondrion] + PAS_chr1-3_0117_folding [mitochondrion] + PAS_chr1-1_0124_folding [mitochondrion] + PAS_chr1-4_0274_folding [mitochondrion] + PAS_chr4_0245_folding [mitochondrion] + PAS_chr3_0104_folding [mitochondrion] + PAS_chr3_0907_folding [mitochondrion] + PAS_chr3_0911_folding [mitochondrion] + PAS_chr4_0283_folding [mitochondrion] + PAS_chr3_1199_folding [mitochondrion] -> NADH2_u6mh_no_1_fwd_complex [cytoplasm]

3959. PAS_chr1-1_0124 Misfolding
   PAS_chr1-1_0124_folding -> PAS_chr1-1_0124_misfolding  (mitochondrion)

3960. PAS_chr1-1_0124 Misfolding
   PAS_chr1-1_0124_misfolding -> PAS_chr1-1_0124_subunit  (mitochondrion)

3961. PAS_chr1-1_0127_degradation_misfolding_c
   PAS_chr1-1_0127_misfolding -> PAS_chr1-1_0127_subunit  (cytoplasm)

3962. r_PAS_chr1-1_0127_subunit_degradation
   481 H2O + 481 ATP + PAS_chr1-1_0127_subunit -> 481 H+ + 481 Phosphate + 6 L-Glutamine + 26 L-Glutamate + 481 ADP + 6 L-Methionine + 30 L-Serine + 28 L-Alanine + 25 L-Aspartate + 33 Glycine + 11 L-Asparagine + 8 L-Arginine + 4 L-Tryptophan + 11 L-Phenylalanine + 22 L-Lysine + 18 L-Tyrosine + 20 L-Threonine + 2 L-Cysteine + 40 L-Leucine + 11 L-Histidine + 35 L-Valine + 13 L-Proline + 22 L-Isoleucine  (cytoplasm)

3963. PAS chr1-1 0127 M8 GLNG Golgi N linked glycosylation I sec Och1p complex
   GDP-D-mannose + PAS_chr1-1_0127_M8 -> GDP + PAS_chr1-1_0127_M8_GNG_G1  (Golgi)

3964. PAS chr1-1 0127 M8 GLNG Golgi N linked glycosylation II sec MPOLI complex
   1.8 GDP-D-mannose + PAS_chr1-1_0127_M8_GNG_G1 -> 1.8 GDP + PAS_chr1-1_0127_M8_GNG_G2  (Golgi)

3965. PAS chr1-1 0127 M8 GLNG Golgi N linked glycosylation III sec MPoLII complex
   6 GDP-D-mannose + PAS_chr1-1_0127_M8_GNG_G2 -> 6 GDP + PAS_chr1-1_0127_M8_GNG_G3  (Golgi)

3966. PAS chr1-1 0127 M8 GLNG Golgi N linked glycosylation II sec Mnn2pA complex
   0.2 GDP-D-mannose + PAS_chr1-1_0127_M8_GNG_G3 -> 0.2 GDP + PAS_chr1-1_0127_M8_GNG_G4  (Golgi)

3967. PAS_chr1-1_0127_M8_GNG_G4 Mature
   PAS_chr1-1_0127_M8_GNG_G4 -> PAS_chr1-1_0127_M8_GNG_G4_mature  (Golgi)

3968. PAS chr1-1 0127 M8 GLNG Golgi N linked glycosylation II sec Mnn2pB complex
   0.2 GDP-D-mannose + PAS_chr1-1_0127_M8_GNG_G3 -> 0.2 GDP + PAS_chr1-1_0127_M8_GNG_G4  (Golgi)

3969. PAS chr1-1 0127 M8 GLNG Golgi N linked glycosylation II sec Mnn2pC complex
   0.2 GDP-D-mannose + PAS_chr1-1_0127_M8_GNG_G3 -> 0.2 GDP + PAS_chr1-1_0127_M8_GNG_G4  (Golgi)

3970. PAS_chr1-1_0129 folding into m
   PAS_chr1-1_0129_peptide -> PAS_chr1-1_0129_folding  (mitochondrion)

3971. PAS_chr1-1_0129 Misfolding
   PAS_chr1-1_0129_folding -> PAS_chr1-1_0129_misfolding  (mitochondrion)

3972. PAS_chr1-1_0129 Misfolding
   PAS_chr1-1_0129_misfolding -> PAS_chr1-1_0129_subunit  (mitochondrion)

3973. PAS_chr1-1_0155 folding into n
   PAS_chr1-1_0155_peptide -> PAS_chr1-1_0155_folding  (nucleus)

3974. PAS_chr1-1_0155 Misfolding
   PAS_chr1-1_0155_folding -> PAS_chr1-1_0155_misfolding  (nucleus)

3975. PAS_chr1-1_0155 Misfolding
   PAS_chr1-1_0155_misfolding -> PAS_chr1-1_0155_subunit  (nucleus)

3976. PAS chr1-1 0158 ERAD misfold sec Kar2p complex
   7 ATP + 7 H2O + PAS_chr1-1_0158 -> 7 ADP + 7 Phosphate + 7 H+ + PAS_chr1-1_0158_misf  (endoplasmic reticulum)

3977. PAS_chr1-1_0158_ERAD2B
   PAS_chr1-1_0158_misf -> PAS_chr1-1_0158_misf_G1  (endoplasmic reticulum)

3978. PAS_chr1-1_0158_ER no real function3
   PAS_chr1-1_0158_misf_G1 -> PAS_chr1-1_0158_misf_G2  (endoplasmic reticulum)

3979. PAS_chr1-1_0158_ER no real function4
   PAS_chr1-1_0158_misf_G2 -> PAS_chr1-1_0158_misf_G3  (endoplasmic reticulum)

3980. PAS chr1-1 0158 GPImisfoldII
   PAS_chr1-1_0158_misf_G3 -> PAS_chr1-1_0158_misf_G4  (endoplasmic reticulum)

3981. PAS_chr1-1_0158_Survaliancecplx formation of misfoled protein_Yos9p_Hrd3p_Hrd1p_Usa1p_Der1p
   PAS_chr1-1_0158_misf_G4 -> PAS_chr1-1_0158_misf_G5  (endoplasmic reticulum)

3982. PAS_chr1-1_0158_cycle_accumulation
   PAS_chr1-1_0158_misf -> PAS_chr1-1_0158_misf2  (endoplasmic reticulum)

3983. PAS chr1-1 0158 cycle accumulation sec acc kar2p complex
   70 ATP + 70 H2O + PAS_chr1-1_0158_misf2 -> 70 ADP + 70 Phosphate + 70 H+ + PAS_chr1-1_0158_misfolding_acc  (endoplasmic reticulum)

3984. PAS chr1-1 0158 ERAD sec Dsk2p Rad23p Uba1p complex
   PAS_chr1-1_0158_misf_G6 -> PAS_chr1-1_0158_misfolding  (cytoplasm)

3985. PAS_chr1-1_0158_degradation_misfolding_c
   PAS_chr1-1_0158_misfolding -> PAS_chr1-1_0158_subunit  (cytoplasm)

3986. r_PAS_chr1-1_0158_subunit_degradation
   341 H2O + 341 ATP + PAS_chr1-1_0158_subunit -> 341 H+ + 341 Phosphate + 7 L-Glutamine + 10 L-Glutamate + 341 ADP + 9 L-Methionine + 16 L-Serine + 31 L-Alanine + 6 L-Aspartate + 27 Glycine + 16 L-Asparagine + 6 L-Arginine + 6 L-Tryptophan + 22 L-Phenylalanine + 7 L-Lysine + 8 L-Tyrosine + 18 L-Threonine + 4 L-Cysteine + 24 L-Leucine + 7 L-Histidine + 22 L-Valine + 8 L-Proline + 10 L-Isoleucine  (cytoplasm)

3987. PAS_chr1-1_0158_COPII_TransM_ERGL1B_sec_Sec12p_Sar1p_Sec23p_Sec24p_Bet1p_Bos1p_complex Pre budding complex forming for soluble proteins
   H2O + GTP + PAS_chr1-1_0158 -> Phosphate + H+ + GDP + PAS_chr1-1_0158_COP_coated  (endoplasmic reticulum)

3988. PAS_chr1-1_0158_COPII_TransM_ERGL1B_sec_Sec12p_Sar1p_Shl23p_Lst1p_Bet1p_Bos1p_complex Pre budding complex forming for soluble proteins
   H2O + GTP + PAS_chr1-1_0158 -> Phosphate + H+ + GDP + PAS_chr1-1_0158_COP_coated  (endoplasmic reticulum)

3989. PAS_chr1-1_0158 Mature
   PAS_chr1-1_0158 -> PAS_chr1-1_0158_mature  (Golgi)

3990. PAS_chr1-1_0169 folding into m
   PAS_chr1-1_0169_peptide -> PAS_chr1-1_0169_folding  (mitochondrion)